# Metabolic pathways - Campylobacter devanensis (part 5 of 5)
KEGG pathway cdev01100
Organism: Campylobacter devanensis (Prokaryotes > Bacteria > Campylobacterota > Campylobacter)
Genes are placed on KEGG's reference pathway by orthology. The organism may not use every step.

Other genes on the map
- atpD (CIGN_1343): F-type H+/Na+-transporting ATPase subunit beta [K02112; EC 7.1.2.2, 7.2.2.1]
- atpH (CIGN_1346): F-type H+-transporting ATPase subunit delta [K02113]
- atpC (CIGN_1342): F-type H+-transporting ATPase subunit epsilon [K02114]
- atpG (CIGN_1344): F-type H+-transporting ATPase subunit gamma [K02115]
- waaF (CIGN_1512): lipopolysaccharide heptosyltransferase II [K02843; EC 2.4.99.24]
- CIGN_1513: UDP-glucose:(heptosyl)LPS alpha-1,3-glucosyltransferase [K02844; EC 2.4.1.-]
- waaQ (CIGN_1514): lipopolysaccharide heptosyltransferase III [K02849; EC 2.4.99.25]
- ftsI (CIGN_0960): cell division protein FtsI (penicillin-binding protein 3) [K03587; EC 3.4.16.4]
- pbpA (CIGN_1173): penicillin-binding protein 1A [K05366; EC 2.4.99.28, 3.4.16.4]
- mrdA (CIGN_1040): penicillin-binding protein 2 [K05515; EC 3.4.16.4]
- cccA (CIGN_1507): cytochrome c [K08738]

Modules complete in this genome
- Valine/isoleucine biosynthesis, pyruvate => valine / 2-oxobutanoate => isoleucine (M00019)
- Serine biosynthesis, glycerate-3P => serine (M00020)
- Cysteine biosynthesis, serine => cysteine (M00021)
- Shikimate pathway, phosphoenolpyruvate + erythrose-4P => chorismate (M00022)
- Tryptophan biosynthesis, chorismate => tryptophan (M00023)
- Histidine biosynthesis, PRPP => histidine (M00026)
- Ornithine biosynthesis, glutamate => ornithine (M00028)
- Adenine ribonucleotide biosynthesis, IMP => ADP,ATP (M00049)
- Guanine ribonucleotide biosynthesis, IMP => GDP,GTP (M00050)
- Pyrimidine ribonucleotide biosynthesis, UMP => UDP/UTP,CDP/CTP (M00052)
- Cytochrome c oxidase, cbb3-type (M00156)
- Deoxyribonucleotide biosynthesis, ADP/GDP/CDP/UDP => dATP/dGTP/dCTP/dUTP (M00053)
- CMP-KDO biosynthesis, ribulose-5P => CMP-KDO (M00063)
- ADP-LDmanHep biosynthesis, sedoheptulose-7P => ADP-LDmanHep (M00064)
- NADH:quinone oxidoreductase, prokaryotes (M00144)
- Citrate cycle, first carbon oxidation, oxaloacetate => 2-oxoglutarate (M00010)
- Glycolysis, core module involving three-carbon compounds (M00002)
- Gluconeogenesis, oxaloacetate => fructose-6P (M00003)
- PRPP biosynthesis, ribose-5P => PRPP (M00005)
- Pentose phosphate pathway, non-oxidative phase, fructose-6P => ribose-5P (M00007)
- Proline biosynthesis, glutamate => proline (M00015)
- Lysine biosynthesis, succinyl-DAP pathway, aspartate => lysine (M00016)
- Threonine biosynthesis, aspartate => homoserine => threonine (M00018)
- Coenzyme A biosynthesis, pantothenate => CoA (M00120)
- Heme biosynthesis, plants and bacteria, glutamate => heme (M00121)
- Biotin biosynthesis, pimeloyl-ACP/CoA => biotin (M00123)
- Cytochrome bc1 complex respiratory unit (M00151)
- Dissimilatory nitrate reduction, nitrate => ammonia (M00530)
- Isoleucine biosynthesis, threonine => 2-oxobutanoate => isoleucine (M00570)
- Pimeloyl-ACP biosynthesis, BioC-BioH pathway, malonyl-ACP => pimeloyl-ACP (M00572)
- F-type ATPase, prokaryotes and chloroplasts (M00157)
- Phosphate acetyltransferase-acetate kinase pathway, acetyl-CoA => acetate (M00579)
- Leucine biosynthesis, 2-oxoisovalerate => 2-oxoisocaproate (M00432)
- Fatty acid biosynthesis, initiation (M00082)
- Fatty acid biosynthesis, elongation (M00083)
- Pyruvate oxidation, pyruvate => acetyl-CoA (M00307)
- Phosphatidylethanolamine (PE) biosynthesis, PA => PS => PE (M00093)
- Arginine biosynthesis, ornithine => arginine (M00844)
- Menaquinone biosynthesis, modified futalosine pathway (M00931)
- UDP-GlcNAc biosynthesis, prokaryotes, Fru-6P => UDP-GlcNAc (M00909)
- UDP-MurNAc biosynthesis, Fru-6P => UDP-MurNAc (M00995)
- GDP-DDmanHep biosynthesis, sedoheptulose-7P => GDP-DDmanHep (M01028)
- PreQ1 biosynthesis, GTP => 7-Aminomethyl-7-deazaguanine (M00988)
- UDP-BacNAc4NAc biosynthesis, UDP-GlcNAc => UDP-BacNAc4NAc (M01010)
- UDP-ManNAcA biosynthesis, UDP-GlcNAc => UDP-ManNAcA (M01014)
